Path2Models BMID000000142072: Taurine and hypotaurine metabolism
Organism: Streptococcus gallolyticus (strain ATCC 43143 / F-1867)
4 reactions and 6 genes.
The model assigns no subsystems; reactions are grouped by the KEGG pathway of their KEGG reaction, so a group may be only a fragment of its pathway. Arrows are two-way because the pipeline did not curate directions.

- CoA + acetyl phosphate(2-) ⇌ acetyl-CoA(4-) + phosphate in the intracellular. acetyl-CoA:phosphate acetyltransferase (EC 2.3.1.8), encoded by SGGB_1008.
- acetyl phosphate(2-) + ADP ⇌ acetate + ATP in the intracellular. ATP:acetate phosphotransferase (EC 2.7.2.1, 2.7.2.15), encoded by SGGB_0095.
- H2O + NAD(+) + L-glutamate ⇌ H(+) + NADH(2-) + NH4(+) + 2-oxoglutarate in the intracellular. L-glutamate:NAD+ oxidoreductase (deaminating) (EC 1.4.1.2, 1.4.1.3, 1.4.1.4), encoded by SGGB_1287 or SGGB_1974 or SGGB_1975.
- H2O + L-alanine zwitterion + NAD(+) ⇌ H(+) + NADH(2-) + NH4(+) + pyruvate in the intracellular. L-Alanine:NAD+ oxidoreductase (deaminating) (EC 1.4.1.1), encoded by SGGB_1861.